Terpenoid backbone biosynthesis - Bacillus subtilis subsp. subtilis OH 131.1
KEGG pathway bsus00900
Organism: Bacillus subtilis subsp. subtilis OH 131.1 (Prokaryotes > Bacteria > Bacilli > Bacillus)
The steps and any description are KEGG's general ones. This genome's genes are matched to them by orthology.
Class: Metabolism > Metabolism of terpenoids and polyketides

## C5 isoprenoid biosynthesis, non-mevalonate pathway (module M00096, complete in this genome)
1. D-Glyceraldehyde 3-phosphate + Pyruvate <=> 1-Deoxy-D-xylulose 5-phosphate. Pyruvate + D-Glyceraldehyde 3-phosphate <=> 1-Deoxy-D-xylulose 5-phosphate + CO2 (R05636, EC 2.2.1.7). Catalysed by 1-deoxy-D-xylulose-5-phosphate synthase: Q433_13280.
2. 1-Deoxy-D-xylulose 5-phosphate => 2-C-Methyl-D-erythritol 4-phosphate. 2-C-Methyl-D-erythritol 4-phosphate + NADP+ <=> 1-Deoxy-D-xylulose 5-phosphate + NADPH + H+ (R05688, EC 1.1.1.267). Catalysed by 1-deoxy-D-xylulose-5-phosphate reductoisomerase: Q433_09435.
3. 2-C-Methyl-D-erythritol 4-phosphate => 4-(Cytidine 5'-diphospho)-2-C-methyl-D-erythritol. 2-C-Methyl-D-erythritol 4-phosphate + CTP <=> 4-(Cytidine 5'-diphospho)-2-C-methyl-D-erythritol + Diphosphate (R05633, EC 2.7.7.60). Catalysed by 2-C-methyl-D-erythritol 4-phosphate cytidylyltransferase: Q433_00620.
4. 4-(Cytidine 5'-diphospho)-2-C-methyl-D-erythritol => 2-Phospho-4-(cytidine 5'-diphospho)-2-C-methyl-D-erythritol. 4-(Cytidine 5'-diphospho)-2-C-methyl-D-erythritol + ATP <=> 2-Phospho-4-(cytidine 5'-diphospho)-2-C-methyl-D-erythritol + ADP (R05634, EC 2.7.1.148). Catalysed by 4-diphosphocytidyl-2-C-methyl-D-erythritol kinase: ipk (Q433_00300).
5. 2-Phospho-4-(cytidine 5'-diphospho)-2-C-methyl-D-erythritol => 2-C-Methyl-D-erythritol 2,4-cyclodiphosphate. 2-Phospho-4-(cytidine 5'-diphospho)-2-C-methyl-D-erythritol <=> 2-C-Methyl-D-erythritol 2,4-cyclodiphosphate + CMP (R05637, EC 4.6.1.12). Catalysed by 2-C-methyl-D-erythritol 2,4-cyclodiphosphate synthase: Q433_00625.
6. 2-C-Methyl-D-erythritol 2,4-cyclodiphosphate => 1-Hydroxy-2-methyl-2-butenyl 4-diphosphate. 2-C-Methyl-D-erythritol 2,4-cyclodiphosphate + 2 Reduced ferredoxin <=> 1-Hydroxy-2-methyl-2-butenyl 4-diphosphate + H2O + 2 Oxidized ferredoxin (R08689, EC 1.17.7.1). Catalysed by (E)-4-hydroxy-3-methylbut-2-enyl-diphosphate synthase: Q433_13715. Alternatively: 1-Hydroxy-2-methyl-2-butenyl 4-diphosphate + H2O + Oxidized flavodoxin <=> 2-C-Methyl-D-erythritol 2,4-cyclodiphosphate + Reduced flavodoxin (R10859, EC 1.17.7.3). Catalysed by (E)-4-hydroxy-3-methylbut-2-enyl-diphosphate synthase: Q433_13715.
7. 1-Hydroxy-2-methyl-2-butenyl 4-diphosphate => Isopentenyl diphosphate. 1-Hydroxy-2-methyl-2-butenyl 4-diphosphate + 2 Reduced ferredoxin + 2 H+ <=> Isopentenyl diphosphate + 2 Oxidized ferredoxin + H2O (R05884, EC 1.17.7.4). Catalysed by 4-hydroxy-3-methylbut-2-en-1-yl diphosphate reductase: Q433_13760.
8. Isopentenyl diphosphate <=> Dimethylallyl diphosphate (R01123, EC 5.3.3.2). Catalysed by isopentenyl-diphosphate Delta-isomerase: Q433_12470.

## C10-C20 isoprenoid biosynthesis, bacteria (module M00364, complete in this genome)
1. Dimethylallyl diphosphate + Isopentenyl diphosphate => Geranyl diphosphate. Dimethylallyl diphosphate + Isopentenyl diphosphate <=> Diphosphate + Geranyl diphosphate (R01658, EC 2.5.1.1). Catalysed by geranylgeranyl diphosphate synthase, type II: Q433_13290.
2. Geranyl diphosphate + Isopentenyl diphosphate => trans,trans-Farnesyl diphosphate. Geranyl diphosphate + Isopentenyl diphosphate <=> Diphosphate + trans,trans-Farnesyl diphosphate (R02003, EC 2.5.1.10). Catalysed by geranylgeranyl diphosphate synthase, type II: Q433_13290.
3. trans,trans-Farnesyl diphosphate + Isopentenyl diphosphate => Geranylgeranyl diphosphate. trans,trans-Farnesyl diphosphate + Isopentenyl diphosphate <=> Diphosphate + Geranylgeranyl diphosphate (R02061, EC 2.5.1.29). Catalysed by geranylgeranyl diphosphate synthase, type II: Q433_13290.

## Further reactions
- Acetyl-CoA <=> Acetoacetyl-CoA. 2 Acetyl-CoA <=> CoA + Acetoacetyl-CoA (R00238, EC 2.3.1.9). Catalysed by acetyl-CoA C-acetyltransferase: Q433_05860, Q433_13210.
- trans-Anhydromevalonate 5-phosphate => Isopentenyl phosphate. trans-Anhydromevalonate 5-phosphate <=> Isopentenyl phosphate + CO2 (R12895, EC 4.1.1.126). Catalysed by flavin prenyltransferase: Q433_02165.
- 1-Hydroxy-2-methyl-2-butenyl 4-diphosphate => Dimethylallyl diphosphate. Dimethylallyl diphosphate + 2 Oxidized ferredoxin + H2O <=> 1-Hydroxy-2-methyl-2-butenyl 4-diphosphate + 2 Reduced ferredoxin + 2 H+ (R08210, EC 1.17.7.4). Catalysed by 4-hydroxy-3-methylbut-2-en-1-yl diphosphate reductase: Q433_13760.
- trans,trans-Farnesyl diphosphate => di-trans,poly-cis-Undecaprenyl diphosphate. trans,trans-Farnesyl diphosphate + 8 Isopentenyl diphosphate <=> di-trans,poly-cis-Undecaprenyl diphosphate + 8 Diphosphate (R06447, EC 2.5.1.31). Catalysed by undecaprenyl diphosphate synthase: Q433_09425.
- trans,trans-Farnesyl diphosphate => all-trans-Heptaprenyl diphosphate. trans,trans-Farnesyl diphosphate + 4 Isopentenyl diphosphate <=> all-trans-Heptaprenyl diphosphate + 4 Diphosphate (R09247, EC 2.5.1.30). Catalysed by heptaprenyl diphosphate synthase component 1: Q433_12400; heptaprenyl diphosphate synthase component 2: Q433_12390.

## Modules complete in this genome
- C10-C20 isoprenoid biosynthesis, bacteria (M00364)
- C5 isoprenoid biosynthesis, non-mevalonate pathway (M00096)
